One subsystem of Model Exported from COBRA Toolbox (hongzhonglu/yeast_GEM_multi_omics_analysis), a genome-scale metabolic model of Saccharomyces cerevisiae S288C: 302 reactions and 23 genes (part 3 of 3).

reaction | equation | compartment | EC | gene rule | PMID
MLCL (1-16:0, 2-18:1, 4-18:1):PC (1-18:0, 2-16:1) acyltransferase, mitochondrial membrane | monolysocardiolipin (1-16:0, 2-18:1, 4-18:1) + phosphatidylcholine (1-18:0, 2-16:1) ⇌ cardiolipin (1-16:0, 2-18:1, 3-16:1, 4-18:1) + 1-acylglycerophosphocholine (18:0) | cytoplasm | - | TAZ1 | -
MLCL (1-16:0, 2-18:1, 4-18:1):PC (1-16:0, 2-16:1) acyltransferase, mitochondrial membrane | monolysocardiolipin (1-16:0, 2-18:1, 4-18:1) + phosphatidylcholine (1-16:0, 2-16:1) ⇌ cardiolipin (1-16:0, 2-18:1, 3-16:1, 4-18:1) + 1-acylglycerophosphocholine (16:0) | cytoplasm | - | TAZ1 | -
MLCL (1-16:0, 2-18:1, 4-18:1):PC (1-16:1, 2-16:1) acyltransferase, mitochondrial membrane | monolysocardiolipin (1-16:0, 2-18:1, 4-18:1) + phosphatidylcholine (1-16:1, 2-16:1) ⇌ cardiolipin (1-16:0, 2-18:1, 3-16:1, 4-18:1) + 1-acylglycerophosphocholine (16:1) | cytoplasm | - | TAZ1 | -
MLCL (1-16:0, 2-18:1, 4-18:1):PC (1-18:1, 2-16:1) acyltransferase, mitochondrial membrane | monolysocardiolipin (1-16:0, 2-18:1, 4-18:1) + phosphatidylcholine (1-18:1, 2-16:1) ⇌ cardiolipin (1-16:0, 2-18:1, 3-16:1, 4-18:1) + 1-acylglycerophosphocholine (18:1) | cytoplasm | - | TAZ1 | -
MLCL (1-16:0, 2-18:1, 4-18:1):PC (1-18:1, 2-18:1) acyltransferase, mitochondrial membrane | monolysocardiolipin (1-16:0, 2-18:1, 4-18:1) + phosphatidylcholine (1-18:1, 2-18:1) ⇌ 1-acylglycerophosphocholine (18:1) + cardiolipin (1-16:0, 2-18:1, 3-18:1, 4-18:1) | cytoplasm | - | TAZ1 | -
MLCL (1-16:1, 2-18:1, 4-18:1):PC (1-18:1, 2-18:1) acyltransferase, mitochondrial membrane | monolysocardiolipin (1-16:1, 2-18:1, 4-18:1) + phosphatidylcholine (1-18:1, 2-18:1) ⇌ 1-acylglycerophosphocholine (18:1) + cardiolipin (1-16:1, 2-18:1, 3-18:1, 4-18:1) | cytoplasm | - | TAZ1 | -
lysoPC acyltransferase (1-18:1, 2-16:1), mitochondrial membrane | 1-acylglycerophosphocholine (18:1) + palmitoleoyl-CoA(4-) → phosphatidylcholine (1-18:1, 2-16:1) + CoA | cytoplasm | - | - | -
lysoPC acyltransferase (1-18:1, 2-18:1), mitochondrial membrane | 1-acylglycerophosphocholine (18:1) + oleoyl-CoA → phosphatidylcholine (1-18:1, 2-18:1) + CoA | cytoplasm | - | - | -
MLCL (1-16:1, 2-18:1, 4-18:1):PC (1-16:0, 2-18:1) acyltransferase, mitochondrial membrane | monolysocardiolipin (1-16:1, 2-18:1, 4-18:1) + phosphatidylcholine (1-16:0, 2-18:1) ⇌ 1-acylglycerophosphocholine (16:0) + cardiolipin (1-16:1, 2-18:1, 3-18:1, 4-18:1) | cytoplasm | - | TAZ1 | -
MLCL (2-18:1, 3-16:0, 4-16:1):PC (1-16:0, 2-18:1) acyltransferase, mitochondrial membrane | monolysocardiolipin (2-18:1, 3-16:0, 4-16:1) + phosphatidylcholine (1-16:0, 2-18:1) ⇌ 1-acylglycerophosphocholine (16:0) + cardiolipin (1-18:1, 2-18:1, 3-16:0, 4-16:1) | cytoplasm | - | TAZ1 | -
MLCL (2-18:1, 3-16:1, 4-16:1):PC (1-16:0, 2-18:1) acyltransferase, mitochondrial membrane | monolysocardiolipin (2-18:1, 3-16:1, 4-16:1) + phosphatidylcholine (1-16:0, 2-18:1) ⇌ 1-acylglycerophosphocholine (16:0) + cardiolipin (1-18:1, 2-18:1, 3-16:1, 4-16:1) | cytoplasm | - | TAZ1 | -
MLCL (2-18:1, 3-18:0, 4-16:1):PC (1-16:0, 2-18:1) acyltransferase, mitochondrial membrane | monolysocardiolipin (2-18:1, 3-18:0, 4-16:1) + phosphatidylcholine (1-16:0, 2-18:1) ⇌ 1-acylglycerophosphocholine (16:0) + cardiolipin (1-18:1, 2-18:1, 3-18:0, 4-16:1) | cytoplasm | - | TAZ1 | -
MLCL (2-18:1, 3-18:1, 4-16:1):PC (1-16:0, 2-18:1) acyltransferase, mitochondrial membrane | monolysocardiolipin (2-18:1, 3-18:1, 4-16:1) + phosphatidylcholine (1-16:0, 2-18:1) ⇌ 1-acylglycerophosphocholine (16:0) + cardiolipin (1-18:1, 2-18:1, 3-18:1, 4-16:1) | cytoplasm | - | TAZ1 | -
MLCL (2-18:1, 3-16:0, 4-18:1):PC (1-16:0, 2-18:1) acyltransferase, mitochondrial membrane | monolysocardiolipin (2-18:1, 3-16:0, 4-18:1) + phosphatidylcholine (1-16:0, 2-18:1) ⇌ 1-acylglycerophosphocholine (16:0) + cardiolipin (1-18:1, 2-18:1, 3-16:0, 4-18:1) | cytoplasm | - | TAZ1 | -
MLCL (2-18:1, 3-16:1, 4-18:1):PC (1-16:0, 2-18:1) acyltransferase, mitochondrial membrane | monolysocardiolipin (2-18:1, 3-16:1, 4-18:1) + phosphatidylcholine (1-16:0, 2-18:1) ⇌ 1-acylglycerophosphocholine (16:0) + cardiolipin (1-18:1, 2-18:1, 3-16:1, 4-18:1) | cytoplasm | - | TAZ1 | -
MLCL (1-16:0, 2-16:1, 4-18:1):PC (1-16:0, 2-18:1) acyltransferase, mitochondrial membrane | monolysocardiolipin (1-16:0, 2-16:1, 4-18:1) + phosphatidylcholine (1-16:0, 2-18:1) ⇌ 1-acylglycerophosphocholine (16:0) + cardiolipin (1-16:0, 2-16:1, 3-18:1, 4-18:1) | cytoplasm | - | TAZ1 | -
MLCL (1-16:1, 2-16:1, 4-18:1):PC (1-16:0, 2-18:1) acyltransferase, mitochondrial membrane | monolysocardiolipin (1-16:1, 2-16:1, 4-18:1) + phosphatidylcholine (1-16:0, 2-18:1) ⇌ 1-acylglycerophosphocholine (16:0) + cardiolipin (1-16:1, 2-16:1, 3-18:1, 4-18:1) | cytoplasm | - | TAZ1 | -
MLCL (1-18:0, 2-16:1, 4-18:1):PC (1-16:0, 2-18:1) acyltransferase, mitochondrial membrane | monolysocardiolipin (1-18:0, 2-16:1, 4-18:1) + phosphatidylcholine (1-16:0, 2-18:1) ⇌ 1-acylglycerophosphocholine (16:0) + cardiolipin (1-18:0, 2-16:1, 3-18:1, 4-18:1) | cytoplasm | - | TAZ1 | -
MLCL (1-18:1, 2-16:1, 4-18:1):PC (1-16:0, 2-18:1) acyltransferase, mitochondrial membrane | monolysocardiolipin (1-18:1, 2-16:1, 4-18:1) + phosphatidylcholine (1-16:0, 2-18:1) ⇌ 1-acylglycerophosphocholine (16:0) + cardiolipin (1-18:1, 2-16:1, 3-18:1, 4-18:1) | cytoplasm | - | TAZ1 | -
MLCL (1-16:0, 2-18:1, 4-18:1):PC (1-16:0, 2-18:1) acyltransferase, mitochondrial membrane | monolysocardiolipin (1-16:0, 2-18:1, 4-18:1) + phosphatidylcholine (1-16:0, 2-18:1) ⇌ 1-acylglycerophosphocholine (16:0) + cardiolipin (1-16:0, 2-18:1, 3-18:1, 4-18:1) | cytoplasm | - | TAZ1 | -
lysoPC acyltransferase (1-16:0, 2-16:1), mitochondrial membrane | 1-acylglycerophosphocholine (16:0) + palmitoleoyl-CoA(4-) → phosphatidylcholine (1-16:0, 2-16:1) + CoA | cytoplasm | - | - | -
lysoPC acyltransferase (1-16:0, 2-18:1), mitochondrial membrane | 1-acylglycerophosphocholine (16:0) + oleoyl-CoA → phosphatidylcholine (1-16:0, 2-18:1) + CoA | cytoplasm | - | - | -
MLCL (1-16:0, 2-18:1, 4-18:1):PC (1-16:1, 2-18:1) acyltransferase, mitochondrial membrane | monolysocardiolipin (1-16:0, 2-18:1, 4-18:1) + phosphatidylcholine (1-16:1, 2-18:1) ⇌ 1-acylglycerophosphocholine (16:1) + cardiolipin (1-16:0, 2-18:1, 3-18:1, 4-18:1) | cytoplasm | - | TAZ1 | -
MLCL (2-18:1, 3-16:0, 4-16:1):PC (1-16:1, 2-18:1) acyltransferase, mitochondrial membrane | monolysocardiolipin (2-18:1, 3-16:0, 4-16:1) + phosphatidylcholine (1-16:1, 2-18:1) ⇌ 1-acylglycerophosphocholine (16:1) + cardiolipin (1-18:1, 2-18:1, 3-16:0, 4-16:1) | cytoplasm | - | TAZ1 | -
MLCL (2-18:1, 3-16:1, 4-16:1):PC (1-16:1, 2-18:1) acyltransferase, mitochondrial membrane | monolysocardiolipin (2-18:1, 3-16:1, 4-16:1) + phosphatidylcholine (1-16:1, 2-18:1) ⇌ 1-acylglycerophosphocholine (16:1) + cardiolipin (1-18:1, 2-18:1, 3-16:1, 4-16:1) | cytoplasm | - | TAZ1 | -
MLCL (2-18:1, 3-18:0, 4-16:1):PC (1-16:1, 2-18:1) acyltransferase, mitochondrial membrane | monolysocardiolipin (2-18:1, 3-18:0, 4-16:1) + phosphatidylcholine (1-16:1, 2-18:1) ⇌ 1-acylglycerophosphocholine (16:1) + cardiolipin (1-18:1, 2-18:1, 3-18:0, 4-16:1) | cytoplasm | - | TAZ1 | -
MLCL (2-18:1, 3-18:1, 4-16:1):PC (1-16:1, 2-18:1) acyltransferase, mitochondrial membrane | monolysocardiolipin (2-18:1, 3-18:1, 4-16:1) + phosphatidylcholine (1-16:1, 2-18:1) ⇌ 1-acylglycerophosphocholine (16:1) + cardiolipin (1-18:1, 2-18:1, 3-18:1, 4-16:1) | cytoplasm | - | TAZ1 | -
MLCL (2-18:1, 3-16:0, 4-18:1):PC (1-16:1, 2-18:1) acyltransferase, mitochondrial membrane | monolysocardiolipin (2-18:1, 3-16:0, 4-18:1) + phosphatidylcholine (1-16:1, 2-18:1) ⇌ 1-acylglycerophosphocholine (16:1) + cardiolipin (1-18:1, 2-18:1, 3-16:0, 4-18:1) | cytoplasm | - | TAZ1 | -
MLCL (2-18:1, 3-16:1, 4-18:1):PC (1-16:1, 2-18:1) acyltransferase, mitochondrial membrane | monolysocardiolipin (2-18:1, 3-16:1, 4-18:1) + phosphatidylcholine (1-16:1, 2-18:1) ⇌ 1-acylglycerophosphocholine (16:1) + cardiolipin (1-18:1, 2-18:1, 3-16:1, 4-18:1) | cytoplasm | - | TAZ1 | -
MLCL (1-16:0, 2-16:1, 4-18:1):PC (1-16:1, 2-18:1) acyltransferase, mitochondrial membrane | monolysocardiolipin (1-16:0, 2-16:1, 4-18:1) + phosphatidylcholine (1-16:1, 2-18:1) ⇌ 1-acylglycerophosphocholine (16:1) + cardiolipin (1-16:0, 2-16:1, 3-18:1, 4-18:1) | cytoplasm | - | TAZ1 | -
MLCL (1-16:1, 2-16:1, 4-18:1):PC (1-16:1, 2-18:1) acyltransferase, mitochondrial membrane | monolysocardiolipin (1-16:1, 2-16:1, 4-18:1) + phosphatidylcholine (1-16:1, 2-18:1) ⇌ 1-acylglycerophosphocholine (16:1) + cardiolipin (1-16:1, 2-16:1, 3-18:1, 4-18:1) | cytoplasm | - | TAZ1 | -
MLCL (1-18:0, 2-16:1, 4-18:1):PC (1-16:1, 2-18:1) acyltransferase, mitochondrial membrane | monolysocardiolipin (1-18:0, 2-16:1, 4-18:1) + phosphatidylcholine (1-16:1, 2-18:1) ⇌ 1-acylglycerophosphocholine (16:1) + cardiolipin (1-18:0, 2-16:1, 3-18:1, 4-18:1) | cytoplasm | - | TAZ1 | -
MLCL (1-18:1, 2-16:1, 4-18:1):PC (1-16:1, 2-18:1) acyltransferase, mitochondrial membrane | monolysocardiolipin (1-18:1, 2-16:1, 4-18:1) + phosphatidylcholine (1-16:1, 2-18:1) ⇌ 1-acylglycerophosphocholine (16:1) + cardiolipin (1-18:1, 2-16:1, 3-18:1, 4-18:1) | cytoplasm | - | TAZ1 | -
MLCL (1-16:1, 2-18:1, 4-18:1):PC (1-16:1, 2-18:1) acyltransferase, mitochondrial membrane | monolysocardiolipin (1-16:1, 2-18:1, 4-18:1) + phosphatidylcholine (1-16:1, 2-18:1) ⇌ 1-acylglycerophosphocholine (16:1) + cardiolipin (1-16:1, 2-18:1, 3-18:1, 4-18:1) | cytoplasm | - | TAZ1 | -
lysoPC acyltransferase (1-16:1, 2-16:1), mitochondrial membrane | 1-acylglycerophosphocholine (16:1) + palmitoleoyl-CoA(4-) → phosphatidylcholine (1-16:1, 2-16:1) + CoA | cytoplasm | - | - | -
lysoPC acyltransferase (1-16:1, 2-18:1), mitochondrial membrane | 1-acylglycerophosphocholine (16:1) + oleoyl-CoA → phosphatidylcholine (1-16:1, 2-18:1) + CoA | cytoplasm | - | - | -
MLCL (1-16:1, 2-18:1, 4-18:1):PC (1-18:0, 2-18:1) acyltransferase, mitochondrial membrane | monolysocardiolipin (1-16:1, 2-18:1, 4-18:1) + phosphatidylcholine (1-18:0, 2-18:1) ⇌ 1-acylglycerophosphocholine (18:0) + cardiolipin (1-16:1, 2-18:1, 3-18:1, 4-18:1) | cytoplasm | - | TAZ1 | -
MLCL (1-16:0, 2-18:1, 4-18:1):PC (1-18:0, 2-18:1) acyltransferase, mitochondrial membrane | monolysocardiolipin (1-16:0, 2-18:1, 4-18:1) + phosphatidylcholine (1-18:0, 2-18:1) ⇌ 1-acylglycerophosphocholine (18:0) + cardiolipin (1-16:0, 2-18:1, 3-18:1, 4-18:1) | cytoplasm | - | TAZ1 | -
lysoPC acyltransferase (1-18:0, 2-16:1), mitochondrial membrane | 1-acylglycerophosphocholine (18:0) + palmitoleoyl-CoA(4-) → phosphatidylcholine (1-18:0, 2-16:1) + CoA | cytoplasm | - | - | -
lysoPC acyltransferase (1-18:0, 2-18:1), mitochondrial membrane | 1-acylglycerophosphocholine (18:0) + oleoyl-CoA → phosphatidylcholine (1-18:0, 2-18:1) + CoA | cytoplasm | - | - | -
CDP-diacylglycerol synthase (1-16:1, 2-16:1), mitochondrial membrane | CTP + H+ + phosphatidate (1-16:1, 2-16:1) ⇌ diphosphate + CDP-diacylglycerol (1-16:1, 2-16:1) | cytoplasm | - | CDS1 | -
phosphatidylglycerolphosphate synthase (1-16:1, 2-16:1), mitochondrial membrane | CDP-diacylglycerol (1-16:1, 2-16:1) + glycerol 3-phosphate → CMP + 3-(3-sn-phosphatidyl)-sn-glycerol 1-phosphate (1-16:1, 2-16:1) | cytoplasm | - | PGS1 | -
CDP-diacylglycerol synthase (1-18:0, 2-16:1), mitochondrial membrane | CTP + H+ + phosphatidate (1-18:0, 2-16:1) ⇌ diphosphate + CDP-diacylglycerol (1-18:0, 2-16:1) | cytoplasm | - | CDS1 | -
phosphatidylglycerolphosphate synthase (1-18:0, 2-16:1), mitochondrial membrane | CDP-diacylglycerol (1-18:0, 2-16:1) + glycerol 3-phosphate → CMP + 3-(3-sn-phosphatidyl)-sn-glycerol 1-phosphate (1-18:0, 2-16:1) | cytoplasm | - | PGS1 | -
CDP-diacylglycerol synthase (1-18:1, 2-16:1), mitochondrial membrane | CTP + H+ + phosphatidate (1-18:1, 2-16:1) ⇌ diphosphate + CDP-diacylglycerol (1-18:1, 2-16:1) | cytoplasm | - | CDS1 | -
phosphatidylglycerolphosphate synthase (1-18:1, 2-16:1), mitochondrial membrane | CDP-diacylglycerol (1-18:1, 2-16:1) + glycerol 3-phosphate → CMP + 3-(3-sn-phosphatidyl)-sn-glycerol 1-phosphate (1-18:1, 2-16:1) | cytoplasm | - | PGS1 | -
CDP-diacylglycerol synthase (1-16:0, 2-18:1), mitochondrial membrane | CTP + H+ + phosphatidate (1-16:0, 2-18:1) ⇌ diphosphate + CDP-diacylglycerol (1-16:0, 2-18:1) | cytoplasm | - | CDS1 | -
phosphatidylglycerolphosphate synthase (1-16:0, 2-18:1), mitochondrial membrane | CDP-diacylglycerol (1-16:0, 2-18:1) + glycerol 3-phosphate → CMP + 3-(3-sn-phosphatidyl)-sn-glycerol 1-phosphate (1-16:0, 2-18:1) | cytoplasm | - | PGS1 | -
CL synthase (1-16:0, 2-18:1, 3-16:0, 4-18:1), mitochondrial membrane | CDP-diacylglycerol (1-16:0, 2-18:1) + phosphatidylglycerol (1-16:0, 2-18:1) → 2 H+ + CMP + cardiolipin (1-16:0, 2-18:1, 3-16:0, 4-18:1) | cytoplasm | - | CRD1 | -
CL (1-16:0, 2-18:1, 3-16:0, 4-18:1) phospholipase (1-position), mitochondrial membrane | H2O + cardiolipin (1-16:0, 2-18:1, 3-16:0, 4-18:1) → H+ + palmitate + monolysocardiolipin (2-18:1, 3-16:0, 4-18:1) | cytoplasm | - | CLD1 | -
CL synthase (1-16:0, 2-18:1, 3-16:1, 4-18:1), mitochondrial membrane | CDP-diacylglycerol (1-16:0, 2-18:1) + phosphatidylglycerol (1-16:1, 2-18:1) → 2 H+ + CMP + cardiolipin (1-16:0, 2-18:1, 3-16:1, 4-18:1) | cytoplasm | - | CRD1 | -
CDP-diacylglycerol synthase (1-16:1, 2-18:1), mitochondrial membrane | CTP + H+ + phosphatidate (1-16:1, 2-18:1) ⇌ diphosphate + CDP-diacylglycerol (1-16:1, 2-18:1) | cytoplasm | - | CDS1 | -
phosphatidylglycerolphosphate synthase (1-16:1, 2-18:1), mitochondrial membrane | CDP-diacylglycerol (1-16:1, 2-18:1) + glycerol 3-phosphate → CMP + 3-(3-sn-phosphatidyl)-sn-glycerol 1-phosphate (1-16:1, 2-18:1) | cytoplasm | - | PGS1 | -
PS decarboxylase (1-16:0, 2-16:1), mitochondrial membrane | phosphatidyl-L-serine (1-16:0, 2-16:1) → CO2 + phosphatidylethanolamine (1-16:0, 2-16:1) | cytoplasm | - | PSD1 | -
PS decarboxylase (1-16:1, 2-16:1), mitochondrial membrane | phosphatidyl-L-serine (1-16:1, 2-16:1) → CO2 + phosphatidylethanolamine (1-16:1, 2-16:1) | cytoplasm | - | PSD1 | -
PS decarboxylase (1-18:0, 2-16:1), mitochondrial membrane | phosphatidyl-L-serine (1-18:0, 2-16:1) → CO2 + phosphatidylethanolamine (1-18:0, 2-16:1) | cytoplasm | - | PSD1 | -
PS decarboxylase (1-18:1, 2-16:1), mitochondrial membrane | phosphatidyl-L-serine (1-18:1, 2-16:1) → CO2 + phosphatidylethanolamine (1-18:1, 2-16:1) | cytoplasm | - | PSD1 | -
PS decarboxylase (1-16:0, 2-18:1), mitochondrial membrane | phosphatidyl-L-serine (1-16:0, 2-18:1) → CO2 + phosphatidylethanolamine (1-16:0, 2-18:1) | cytoplasm | - | PSD1 | -
PS decarboxylase (1-16:1, 2-18:1), mitochondrial membrane | phosphatidyl-L-serine (1-16:1, 2-18:1) → CO2 + phosphatidylethanolamine (1-16:1, 2-18:1) | cytoplasm | - | PSD1 | -
PS decarboxylase (1-18:0, 2-18:1), mitochondrial membrane | phosphatidyl-L-serine (1-18:0, 2-18:1) → CO2 + phosphatidylethanolamine (1-18:0, 2-18:1) | cytoplasm | - | PSD1 | -
PS decarboxylase (1-18:1, 2-18:1), mitochondrial membrane | phosphatidyl-L-serine (1-18:1, 2-18:1) → CO2 + phosphatidylethanolamine (1-18:1, 2-18:1) | cytoplasm | - | PSD1 | -
PE methyltransferase (1-16:0, 2-16:1), ER membrane | phosphatidylethanolamine (1-16:0, 2-16:1) + S-adenosyl-L-methionine → H+ + S-adenosyl-L-homocysteine + phosphatidyl-N-methylethanolamine (1-16:0, 2-16:1) | cytoplasm | - | CHO2 or OPI3 | -
phosphatidyl-N-methylethanolamine methyltransferase (1-16:0, 2-16:1), ER membrane | S-adenosyl-L-methionine + phosphatidyl-N-methylethanolamine (1-16:0, 2-16:1) → H+ + S-adenosyl-L-homocysteine + phosphatidyl-N,N-dimethylethanolamine (1-16:0, 2-16:1) | cytoplasm | - | OPI3 | -
phosphatidyl-N,N-dimethylethanolamine methyltransferase (1-16:0, 2-16:1), ER membrane | S-adenosyl-L-methionine + phosphatidyl-N,N-dimethylethanolamine (1-16:0, 2-16:1) → H+ + S-adenosyl-L-homocysteine + phosphatidylcholine (1-16:0, 2-16:1) | cytoplasm | - | OPI3 | -
PE methyltransferase (1-16:1, 2-16:1), ER membrane | S-adenosyl-L-methionine + phosphatidylethanolamine (1-16:1, 2-16:1) → H+ + S-adenosyl-L-homocysteine + phosphatidyl-N-methylethanolamine (1-16:1, 2-16:1) | cytoplasm | - | CHO2 or OPI3 | -
PE methyltransferase (1-18:0, 2-16:1), ER membrane | S-adenosyl-L-methionine + phosphatidylethanolamine (1-18:0, 2-16:1) → H+ + S-adenosyl-L-homocysteine + phosphatidyl-N-methylethanolamine (1-18:0, 2-16:1) | cytoplasm | - | CHO2 or OPI3 | -
phosphatidyl-N-methylethanolamine methyltransferase (1-18:0, 2-16:1), ER membrane | S-adenosyl-L-methionine + phosphatidyl-N-methylethanolamine (1-18:0, 2-16:1) → H+ + S-adenosyl-L-homocysteine + phosphatidyl-N,N-dimethylethanolamine (1-18:0, 2-16:1) | cytoplasm | - | OPI3 | -
phosphatidyl-N,N-dimethylethanolamine methyltransferase (1-18:0, 2-16:1), ER membrane | S-adenosyl-L-methionine + phosphatidyl-N,N-dimethylethanolamine (1-18:0, 2-16:1) → H+ + S-adenosyl-L-homocysteine + phosphatidylcholine (1-18:0, 2-16:1) | cytoplasm | - | OPI3 | -
PE methyltransferase (1-16:0, 2-18:1), ER membrane | S-adenosyl-L-methionine + phosphatidylethanolamine (1-16:0, 2-18:1) → H+ + S-adenosyl-L-homocysteine + phosphatidyl-N-methylethanolamine (1-16:0, 2-18:1) | cytoplasm | - | CHO2 or OPI3 | -
phosphatidyl-N-methylethanolamine methyltransferase (1-16:0, 2-18:1), ER membrane | S-adenosyl-L-methionine + phosphatidyl-N-methylethanolamine (1-16:0, 2-18:1) → H+ + S-adenosyl-L-homocysteine + phosphatidyl-N,N-dimethylethanolamine (1-16:0, 2-18:1) | cytoplasm | - | OPI3 | -
phosphatidyl-N,N-dimethylethanolamine methyltransferase (1-16:0, 2-18:1), ER membrane | S-adenosyl-L-methionine + phosphatidyl-N,N-dimethylethanolamine (1-16:0, 2-18:1) → H+ + S-adenosyl-L-homocysteine + phosphatidylcholine (1-16:0, 2-18:1) | cytoplasm | - | OPI3 | -
phosphatidyl-N,N-dimethylethanolamine methyltransferase (1-16:1, 2-16:1), ER membrane | S-adenosyl-L-methionine + phosphatidyl-N,N-dimethylethanolamine (1-16:1, 2-16:1) → H+ + S-adenosyl-L-homocysteine + phosphatidylcholine (1-16:1, 2-16:1) | cytoplasm | - | OPI3 | -
CL (1-16:0, 2-16:1, 3-18:0, 4-16:1) phospholipase (1-position), mitochondrial membrane | H2O + cardiolipin (1-16:0, 2-16:1, 3-18:0, 4-16:1) → H+ + palmitate + monolysocardiolipin (2-16:1, 3-18:0, 4-16:1) | cytoplasm | - | CLD1 | -
LPC phospholipase B (18:1), ER membrane | H2O + 1-acylglycerophosphocholine (18:1) → H+ + oleate + sn-glycero-3-phosphocholine | cytoplasm | - | NTE1 | -
PC phospholipase B (1-18:0, 2-16:1), cell envelope | H2O + phosphatidylcholine (1-18:0, 2-16:1) → H+ + palmitoleate + 1-acylglycerophosphocholine (18:0) | cytoplasm | - | PLB1 | -
PC phospholipase B (1-18:1, 2-16:1), cell envelope | H2O + phosphatidylcholine (1-18:1, 2-16:1) → H+ + palmitoleate + 1-acylglycerophosphocholine (18:1) | cytoplasm | - | PLB1 | -
PE phospholipase B (1-16:0, 2-16:1), cell envelope | H2O + phosphatidylethanolamine (1-16:0, 2-16:1) → H+ + palmitoleate + 1-acylglycerophosphoethanolamine (16:0) | cytoplasm | - | PLB2 or PLB1 | -
LPE phospholipase B (16:0), cell envelope | H2O + 1-acylglycerophosphoethanolamine (16:0) → H+ + palmitate + sn-glycero-3-phosphoethanolamine | cytoplasm | - | PLB2 or PLB1 | -
PE phospholipase B (1-16:1, 2-16:1), cell envelope | H2O + phosphatidylethanolamine (1-16:1, 2-16:1) → H+ + palmitoleate + 1-acylglycerophosphoethanolamine (16:1) | cytoplasm | - | PLB2 or PLB1 | -
LPE phospholipase B (16:1), cell envelope | H2O + 1-acylglycerophosphoethanolamine (16:1) → H+ + palmitoleate + sn-glycero-3-phosphoethanolamine | cytoplasm | - | PLB2 or PLB1 | -
PE phospholipase B (1-18:0, 2-16:1), cell envelope | H2O + phosphatidylethanolamine (1-18:0, 2-16:1) → H+ + palmitoleate + 1-acylglycerophosphoethanolamine (18:0) | cytoplasm | - | PLB2 or PLB1 | -
LPE phospholipase B (18:0), cell envelope | H2O + 1-acylglycerophosphoethanolamine (18:0) → H+ + stearate + sn-glycero-3-phosphoethanolamine | cytoplasm | - | PLB2 or PLB1 | -
PE phospholipase B (1-18:1, 2-16:1), cell envelope | H2O + phosphatidylethanolamine (1-18:1, 2-16:1) → H+ + palmitoleate + 1-acylglycerophosphoethanolamine (18:1) | cytoplasm | - | PLB2 or PLB1 | -
LPE phospholipase B (18:1), cell envelope | H2O + 1-acylglycerophosphoethanolamine (18:1) → H+ + oleate + sn-glycero-3-phosphoethanolamine | cytoplasm | - | PLB2 or PLB1 | -
PE phospholipase B (1-16:0, 2-18:1), cell envelope | H2O + phosphatidylethanolamine (1-16:0, 2-18:1) → H+ + oleate + 1-acylglycerophosphoethanolamine (16:0) | cytoplasm | - | PLB2 or PLB1 | -
PE phospholipase B (1-16:1, 2-18:1), cell envelope | H2O + phosphatidylethanolamine (1-16:1, 2-18:1) → H+ + oleate + 1-acylglycerophosphoethanolamine (16:1) | cytoplasm | - | PLB2 or PLB1 | -
PE phospholipase B (1-18:0, 2-18:1), cell envelope | H2O + phosphatidylethanolamine (1-18:0, 2-18:1) → H+ + oleate + 1-acylglycerophosphoethanolamine (18:0) | cytoplasm | - | PLB2 or PLB1 | -
PE phospholipase B (1-18:1, 2-18:1), cell envelope | H2O + phosphatidylethanolamine (1-18:1, 2-18:1) → H+ + oleate + 1-acylglycerophosphoethanolamine (18:1) | cytoplasm | - | PLB2 or PLB1 | -
PS phospholipase B (1-16:0, 2-16:1), cell envelope | H2O + phosphatidyl-L-serine (1-16:0, 2-16:1) → H+ + palmitoleate + 1-acylglycerophosphoserine (16:0) | cytoplasm | - | PLB2 or PLB3 | -
LPS phospholipase B (16:0), cell envelope | H2O + 1-acylglycerophosphoserine (16:0) → H+ + palmitate + sn-glycero-3-phosphoserine | cytoplasm | - | PLB2 or PLB3 | -
PS phospholipase B (1-16:1, 2-16:1), cell envelope | H2O + phosphatidyl-L-serine (1-16:1, 2-16:1) → H+ + palmitoleate + 1-acylglycerophosphoserine (16:1) | cytoplasm | - | PLB2 or PLB3 | -
LPS phospholipase B (16:1), cell envelope | H2O + 1-acylglycerophosphoserine (16:1) → H+ + palmitoleate + sn-glycero-3-phosphoserine | cytoplasm | - | PLB2 or PLB3 | -
PS phospholipase B (1-18:0, 2-16:1), cell envelope | H2O + phosphatidyl-L-serine (1-18:0, 2-16:1) → H+ + palmitoleate + 1-acylglycerophosphoserine (18:0) | cytoplasm | - | PLB2 or PLB3 | -
LPS phospholipase B (18:0), cell envelope | H2O + 1-acylglycerophosphoserine (18:0) → H+ + stearate + sn-glycero-3-phosphoserine | cytoplasm | - | PLB2 or PLB3 | -
PS phospholipase B (1-18:1, 2-16:1), cell envelope | H2O + phosphatidyl-L-serine (1-18:1, 2-16:1) → H+ + palmitoleate + 1-acylglycerophosphoserine (18:1) | cytoplasm | - | PLB2 or PLB3 | -
LPS phospholipase B (18:1), cell envelope | H2O + 1-acylglycerophosphoserine (18:1) → H+ + oleate + sn-glycero-3-phosphoserine | cytoplasm | - | PLB2 or PLB3 | -
PS phospholipase B (1-16:0, 2-18:1), cell envelope | H2O + phosphatidyl-L-serine (1-16:0, 2-18:1) → H+ + oleate + 1-acylglycerophosphoserine (16:0) | cytoplasm | - | PLB2 or PLB3 | -
PS phospholipase B (1-16:1, 2-18:1), cell envelope | H2O + phosphatidyl-L-serine (1-16:1, 2-18:1) → H+ + oleate + 1-acylglycerophosphoserine (16:1) | cytoplasm | - | PLB2 or PLB3 | -
PS phospholipase B (1-18:0, 2-18:1), cell envelope | H2O + phosphatidyl-L-serine (1-18:0, 2-18:1) → H+ + oleate + 1-acylglycerophosphoserine (18:0) | cytoplasm | - | PLB2 or PLB3 | -
PS phospholipase B (1-18:1, 2-18:1), cell envelope | H2O + phosphatidyl-L-serine (1-18:1, 2-18:1) → H+ + oleate + 1-acylglycerophosphoserine (18:1) | cytoplasm | - | PLB2 or PLB3 | -
PI phospholipase B (1-16:1, 2-16:1), cell envelope | 1-phosphatidyl-1D-myo-inositol (1-16:1, 2-16:1) + H2O → H+ + palmitoleate + 1-acylglycerophosphoinositol (16:1) | cytoplasm | - | PLB3 | -
PI phospholipase B (1-18:0, 2-18:1), cell envelope | 1-phosphatidyl-1D-myo-inositol (1-18:0, 2-18:1) + H2O → H+ + oleate + 1-acylglycerophosphoinositol (18:0) | cytoplasm | - | PLB3 | -
PI phospholipase B (1-18:1, 2-18:1), cell envelope | 1-phosphatidyl-1D-myo-inositol (1-18:1, 2-18:1) + H2O → H+ + oleate + 1-acylglycerophosphoinositol (18:1) | cytoplasm | - | PLB3 | -
PG phospholipase C (1-18:0, 2-16:1), mitochondrial membrane | H2O + phosphatidylglycerol (1-18:0, 2-16:1) → 2 H+ + glycerol 3-phosphate + diglyceride (1-18:0, 2-16:1) | cytoplasm | - | PGC1 | -
PC phospholipase D (1-16:0, 2-16:1), cell envelope | H+ + phosphatidylcholine (1-16:0, 2-16:1) + H2O → choline + phosphatidate (1-16:0, 2-16:1) | cytoplasm | - | SPO14 | -
PC phospholipase D (1-16:1, 2-16:1), cell envelope | H+ + H2O + phosphatidylcholine (1-16:1, 2-16:1) → choline + phosphatidate (1-16:1, 2-16:1) | cytoplasm | - | SPO14 | -
PC phospholipase D (1-18:0, 2-16:1), cell envelope | H+ + H2O + phosphatidylcholine (1-18:0, 2-16:1) → choline + phosphatidate (1-18:0, 2-16:1) | cytoplasm | - | SPO14 | -
PC phospholipase D (1-18:1, 2-16:1), cell envelope | H+ + H2O + phosphatidylcholine (1-18:1, 2-16:1) → choline + phosphatidate (1-18:1, 2-16:1) | cytoplasm | - | SPO14 | -
PC phospholipase D (1-16:0, 2-18:1), cell envelope | H+ + H2O + phosphatidylcholine (1-16:0, 2-18:1) → choline + phosphatidate (1-16:0, 2-18:1) | cytoplasm | - | SPO14 | -
PC phospholipase D (1-16:1, 2-18:1), cell envelope | H+ + H2O + phosphatidylcholine (1-16:1, 2-18:1) → choline + phosphatidate (1-16:1, 2-18:1) | cytoplasm | - | SPO14 | -
PC phospholipase D (1-18:0, 2-18:1), cell envelope | H+ + H2O + phosphatidylcholine (1-18:0, 2-18:1) → choline + phosphatidate (1-18:0, 2-18:1) | cytoplasm | - | SPO14 | -
PC phospholipase D (1-18:1, 2-18:1), cell envelope | H+ + H2O + phosphatidylcholine (1-18:1, 2-18:1) → choline + phosphatidate (1-18:1, 2-18:1) | cytoplasm | - | SPO14 | -
Putative esterase YMR210W (EC 3.1.1.-) | H2O + 1-oleoyl-sn-glycerol → glycerol + H+ + oleate | cytoplasm | - | MGL2 | -

Subsystem: Glycerophospholipid metabolism